Sphingolipid metabolism in Oscillibacter sp. 57 20 (metagenomic species pangenome msp_0903)
Subsystem of Gut microbiome atlas model msp_0903, a genome-scale metabolic model of Oscillibacter sp. 57 20 (metagenomic species pangenome msp_0903). It holds 5 reactions.
The model file names no subsystems; reactions are grouped by the subsystem or pathway that their identifiers have in BiGG, VMH, KEGG or MetaCyc, so a group may be only a fragment of its pathway.

- H2O + LacCer => beta D-Galactose + Glucocerebroside in the cytosol. beta-D-Galactosyl-1,4-beta-D-glucosylceramide galactohydrolase (EC 3.2.1.23), no gene assigned.
- H2O + Glucocerebroside => D-Glucose + Ceramide in the cytosol. D-Glucosyl-N-acylsphingosine glucohydrolase (EC 3.2.1.45), no gene assigned.
- H2O + GM4 => Neu5Ac + Cerebroside in the cytosol. Acylneuraminyl hydrolase (EC 3.2.1.18), no gene assigned.
- H2O + LacCer => Galactose + Glucocerebroside in the cytosol. beta-D-Galactosyl-1,4-beta-D-glucosylceramide galactohydrolase (EC 3.2.1.23), no gene assigned.
- H2O + Digalactosylceramide => Galactose + Cerebroside in the cytosol. Digalactosylceramide galactohydrolase (EC 3.2.1.22), no gene assigned.